Membrane bioenergetics in an organism or community that the file does not name
Subsystem of R. opacus PD630 (LBLQMM/RhodococcusGSM), a genome-scale metabolic model of an organism or community that the file does not name. It holds 3 reactions and 1 gene.
The model file names no subsystems; reactions are grouped by the subsystem or pathway that their identifiers have in BiGG, VMH, KEGG or MetaCyc, so a group may be only a fragment of its pathway.

- FMN + H+ + NADPH -> NADP+ + Flavin mononucleotide reduced in the cytosol. FMN reductase  NADPH dependent, no gene assigned.
- H+ + NADH + Menaquinone 7 -> NAD+ + Menaquinol 7 in the cytosol. NADH dehydrogenase  Menaquinone 7  no proton, encoded by WP_005248159.1.
- 2 H+ [cytosol] + Nitrate [cytosol] + Menaquinol 7 [cytosol] -> H2O [cytosol] + Nitrite [cytosol] + 2 H+ [extracellular space] + Menaquinone 7 [cytosol]. Nitrate reductase, no gene assigned.